bg11-EX_photon_e478.046-treatment_8h_42Context_Model (extrevaro/e-merlin): Purine and Pyrimidine Biosynthesis
Organism: an organism or community that the file does not name
18 reactions and 19 genes.
The model file names no subsystems; reactions are grouped by the subsystem or pathway that their identifiers have in BiGG, VMH, KEGG or MetaCyc, so a group may be only a fragment of its pathway.

1. Aspartate carbamoyltransferase, EC 2.1.3.2
   L-Aspartate + Carbamoyl phosphate → H+ + Phosphate + N-Carbamoyl-L-aspartate  (cytosol)
   Genes: SGL_RS10555

2. Dihydroorotase, EC 3.5.2.3
   H2O + (S)-Dihydroorotate ⇌ H+ + N-Carbamoyl-L-aspartate  (cytosol)
   Genes: SGL_RS03805 or SGL_RS12080

3. Adenylosuccinate synthase, EC 6.3.4.4
   L-Aspartate + IMP C10H11N4O8P + GTP C10H12N5O14P3 → 2 H+ + N6-(1,2-Dicarboxyethyl)-AMP + GDP C10H12N5O11P2 + Phosphate  (cytosol)
   Genes: SGL_RS05700

4. Adenylsuccinate lyase, EC 4.3.2.2
   N6-(1,2-Dicarboxyethyl)-AMP ⇌ Fumarate + AMP C10H12N5O7P  (cytosol)
   Genes: SGL_RS11780

5. Adenylosuccinate lyase, EC 4.3.2.2
   (S)-2-[5-Amino-1-(5-phospho-D-ribosyl)imidazole-4-carboxamido]succinate ⇌ 5-Amino-1-(5-Phospho-D-ribosyl)imidazole-4-carboxamide + Fumarate  (cytosol)
   Genes: SGL_RS11780

6. Phosphoribosylaminoimidazolecarboxamide formyltransferase, EC 2.1.2.3
   5-Amino-1-(5-Phospho-D-ribosyl)imidazole-4-carboxamide + 10-Formyltetrahydrofolate ⇌ 5-Formamido-1-(5-phospho-D-ribosyl)imidazole-4-carboxamide + 5,6,7,8-Tetrahydrofolate  (cytosol)
   Genes: SGL_RS18300

7. IMP cyclohydrolase, EC 2.1.2.3, 3.5.4.10
   H2O + IMP C10H11N4O8P ⇌ 5-Formamido-1-(5-phospho-D-ribosyl)imidazole-4-carboxamide  (cytosol)
   Genes: SGL_RS18300

8. Phosphoribosylglycinamide formyltransferase, EC 2.1.2.2
   10-Formyltetrahydrofolate + N1-(5-Phospho-D-ribosyl)glycinamide ⇌ H+ + 5,6,7,8-Tetrahydrofolate + N2-Formyl-N1-(5-phospho-D-ribosyl)glycinamide  (cytosol)
   Genes: SGL_RS14055

9. Phosphoribosylformylglycinamidine synthase, EC 6.3.5.3
   H2O + ATP C10H12N5O13P3 + L-Glutamine + N2-Formyl-N1-(5-phospho-D-ribosyl)glycinamide → ADP C10H12N5O10P2 + H+ + Phosphate + L-Glutamate + 2-(Formamido)-N1-(5-phospho-D-ribosyl)acetamidine  (cytosol)
   Genes: SGL_RS02220 and SGL_RS15525 and SGL_RS15530

10. Phosphoribosylaminoimidazole synthase, EC 6.3.3.1
   ATP C10H12N5O13P3 + 2-(Formamido)-N1-(5-phospho-D-ribosyl)acetamidine → ADP C10H12N5O10P2 + 2 H+ + Phosphate + 5-amino-1-(5-phospho-D-ribosyl)imidazole  (cytosol)
   Genes: SGL_RS15145

11. IMP dehydrogenase, EC 1.1.1.205
   H2O + IMP C10H11N4O8P + NAD+ → H+ + NADH + Xanthosine 5'-phosphate  (cytosol)
   Genes: SGL_RS08785

12. GMP synthase, EC 6.3.5.2
   ATP C10H12N5O13P3 + Ammonium + Xanthosine 5'-phosphate → GMP C10H12N5O8P + 2 H+ + Diphosphate + AMP C10H12N5O7P  (cytosol)
   Genes: SGL_RS13520

13. Dihydoorotic acid dehydrogenase  irreversible, EC 1.3.99.11
   O2 + (S)-Dihydroorotate ⇌ Orotate C5H3N2O4 + Hydrogen peroxide  (cytosol)
   Genes: SGL_RS17005

14. Orotate phosphoribosyltransferase, EC 2.4.2.10
   Diphosphate + Orotidine 5'-phosphate ⇌ 5-Phospho-alpha-D-ribose 1-diphosphate + Orotate C5H3N2O4  (cytosol)
   Genes: SGL_RS12840

15. Glutamine phosphoribosyldiphosphate amidotransferase, EC 2.4.2.14
   H2O + 5-Phospho-alpha-D-ribose 1-diphosphate + L-Glutamine → Diphosphate + L-Glutamate + 5-Phospho-beta-D-ribosylamine  (cytosol)
   Genes: SGL_RS13120

16. Phosphoribosylglycinamide synthase, EC 6.3.4.13
   ATP C10H12N5O13P3 + Glycine + 5-Phospho-beta-D-ribosylamine → ADP C10H12N5O10P2 + H+ + Phosphate + N1-(5-Phospho-D-ribosyl)glycinamide  (cytosol)
   Genes: SGL_RS10950

17. Orotidine-5'-phosphate decarboxylase, EC 4.1.1.23
   H+ + Orotidine 5'-phosphate → CO2 + UMP C9H11N2O9P  (cytosol)
   Genes: SGL_RS08270

18. Phosphoribosylaminoimidazolesuccinocarboxamide synthase, EC 6.3.2.6
   ATP C10H12N5O13P3 + L-Aspartate + 5-amino-1-(5-phospho-D-ribosyl)imidazole-4-carboxylate ⇌ ADP C10H12N5O10P2 + H+ + (S)-2-[5-Amino-1-(5-phospho-D-ribosyl)imidazole-4-carboxamido]succinate + Phosphate  (cytosol)
   Genes: SGL_RS06690

Genes: SGL_RS10555, SGL_RS11780, SGL_RS05700, SGL_RS18300, SGL_RS13120, SGL_RS13520, SGL_RS14055, SGL_RS08785, SGL_RS17005, SGL_RS03805, SGL_RS12080, SGL_RS08270, SGL_RS12840, SGL_RS10950, SGL_RS15145, SGL_RS06690, SGL_RS02220, SGL_RS15525, SGL_RS15530